Alternate Carbon Metabolism in an organism or community that the file does not name
Subsystem of 17522 (SBRG/Pseudomonas_putida_GEMs), a genome-scale metabolic model of an organism or community that the file does not name. It holds 95 reactions and 127 genes.
The model file names no subsystems; reactions are grouped by the subsystem or pathway that their identifiers have in BiGG, VMH, KEGG or MetaCyc, so a group may be only a fragment of its pathway.

- D-Ribulose 5-phosphate <-> D-Arabinose 5-phosphate in the cytosol. arabinose 5 phosphate isomerase (EC 5.3.1.13), encoded by PP_0957 or PP_1806.
- Adenosine + H2O -> Adenine + D-Ribose in the cytosol. adenosine hydrolase (EC 3.2.2.8), encoded by Nuh [PP_2460].
- ATP + D-Ribose -> ADP + H+ + Alpha-D-Ribose 5-phosphate in the cytosol. ribokinase (EC 2.7.1.15), encoded by 12633_03447.
- Alpha-D-Ribose 1-phosphate <-> Alpha-D-Ribose 5-phosphate in the cytosol. phosphopentomutase (EC 5.4.2.7), encoded by PP_5288.
- D-Glyceraldehyde + H+ + NADH <-> Glycerol + NAD+ in the cytosol. alcohol dehydrogenase glycerol (EC 1.1.1.1), encoded by PP_0545 or PP_2694 or PP_1616.
- ATP + Glycerol -> ADP + Glycerol 3-phosphate + H+ in the cytosol. glycerol kinase (EC 2.7.1.30), encoded by 12633_04352.
- Glycerol 3-phosphate + NADP+ <-> Dihydroxyacetone phosphate + H+ + NADPH in the cytosol. glycerol 3 phosphate dehydrogenase NADP (EC 1.1.1.94), encoded by PP_4169.
- D-Tagatose 1,6-biphosphate <-> Dihydroxyacetone phosphate + Glyceraldehyde 3-phosphate in the cytosol. Tagatose-bisphosphate aldolase (EC 4.1.2.40), encoded by None [STM3257] and None [STM3253].
- L-Fuculose 1-phosphate <-> Dihydroxyacetone phosphate + L-Lactaldehyde in the cytosol. L-fuculose 1-phosphate aldolase (EC 4.1.2.17), encoded by ygbL [b2738] or fucA [b2800].
- H2O + L-Lactaldehyde + NAD+ -> 2 H+ + L-Lactate + NADH in the cytosol. lactaldehyde dehydrogenase (EC 1.2.1.21), encoded by PP_0545 or PP_2694 or 31800_02092.
- Glycerol 3-phosphate + H2O -> Glycerol + Phosphate in the cytosol. Glycerol-3-phosphatase (EC 3.1.3.2, 3.1.3.21), encoded by ybiV [b0822] or umpH [b0675].
- H2O + NAD+ + Phenylacetaldehyde -> 2 H+ + NADH + Phenylacetic acid in the cytosol. aldehyde dehydrogenase phenylacetaldehyde NAD (EC 1.2.1.39), encoded by PP_2680 or (PP_3463 and PP_3464 and PP_3465) or 31800_02245 or 12633_02220.
- ATP + CoA + Phenylacetic acid -> AMP + Phenylacetyl-CoA + Diphosphate in the cytosol. phenylacetate CoA ligase (EC 6.2.1.30), encoded by paaK [a17522_04496].
- H+ + NADPH + O2 + Phenylacetyl-CoA -> H2O + NADP+ + Ring 1,2-epoxyphenylacetyl-CoA in the cytosol. Ring 1,2-phenylacetyl-CoA epoxidase (NADPH), encoded by paaA [a17522_04497] and paaB [a17522_04498] and paaC [a17522_04499] and paaD [a17522_04500] and paaE [a17522_04501].
- Ring 1,2-epoxyphenylacetyl-CoA <-> 2-oxepin-2(3H)-ylideneacetyl-CoA in the cytosol. ring 1 2 epoxyphenylacetyl CoA isomerase oxepin CoA forming, encoded by paaG [a17522_04492].
- 2-oxepin-2(3H)-ylideneacetyl-CoA + 2 H2O + NADP+ -> 3-oxo-5,6-dehydrosuberyl-CoA + 2 H+ + NADPH in the cytosol. oxepin CoA hydrolase 3 oxo 5 6 dehydrosuberyl CoA semialdehyde dehydrogenase NADP, encoded by paaZ [a17522_04505].
- 3-oxo-5,6-dehydrosuberyl-CoA + CoA -> 2,3-dehydroadipyl-CoA + Acetyl-CoA in the cytosol. 3 oxo 5 6 dehydrosuberyl CoA thiolase (EC 2.3.1.223), encoded by paaI [a17522_04494] and paaJ [a17522_04495].
- 2,3-dehydroadipyl-CoA + H2O <-> (3S)-3-Hydroxyadipyl-CoA in the cytosol. 2 3 dehydroadipyl CoA hydratase (EC 4.2.1.17), encoded by paaF [a17522_04491].
- (3S)-3-Hydroxyadipyl-CoA + NAD+ <-> H+ + NADH + 3-Oxoadipyl-CoA in the cytosol. 3 hydroxyadipyl CoA dehydrogenase NAD (EC 1.1.1.157, 1.1.1.35), encoded by paaH [a17522_04493].
- Acetyl-CoA + Butyrate (n-C4:0) -> Acetate + Butanoyl-CoA in the cytosol. Acetyl-CoA:butyrate-CoA transferase (EC 2.8.3.8), encoded by atoA [b2222] and atoD [b2221].
- H2O + NADP+ + Propanal -> 2 H+ + NADPH + Propionate (n-C3:0) in the cytosol. aldehyde dehydrogenase propanal NADP, no gene assigned.
- Butanal + H2O + NAD+ -> Butyrate (n-C4:0) + 2 H+ + NADH in the cytosol. aldehyde dehydrogenase butanal NAD, no gene assigned.
- Allantoate + 2 H2O + 2 H+ -> CO2 + 2 Ammonium + (-)-Ureidoglycolate in the cytosol. allantoate amidohydrolase (EC 3.5.3.9), encoded by PP_4034.
- L-Arginine + H2O -> L-Citrulline + Ammonium in the cytosol. Arginine Deiminase (EC 3.5.3.6), encoded by PP_1001.
- Cytidine + H2O -> Cytosine + D-Ribose in the cytosol. Cytidine hydrolase (EC 3.2.2.8), encoded by Nuh [PP_2460].
- 2-Dehydro-3-deoxy-D-gluconate + ATP -> 2-Dehydro-3-deoxy-D-gluconate 6-phosphate + ADP + H+ in the cytosol. 2 dehydro 3 deoxygluconokinase (EC 2.7.1.45), encoded by PP_3378.
- ATP + D-Fructose 1-phosphate -> ADP + D-Fructose 1,6-bisphosphate + H+ in the cytosol. fructose 1 phosphate kinase (EC 2.7.1.56), encoded by PP_0794.
- Glycerol 2-phosphate + H2O -> Glycerol + Phosphate in the cytosol. glycerol 2 phosphate phosphatase (EC 3.1.3.19), encoded by PP_0838.
- D-Galactarate -> 5-Dehydro-4-deoxy-D-glucarate + H2O in the cytosol. galactarate dehydratase (EC 4.2.1.42), encoded by 12633_02375 or 12633_03130.
- Gamma-glutamyl-gamma aminobutyric acid + H2O -> 4-Aminobutanoate + L-Glutamate in the cytosol. gamma glutamyl gamma aminobutyric acid hydrolase (EC 3.5.1.94), encoded by PP_2179 or PP_1842.
- ATP + L-Glutamate + Putrescine -> ADP + Gamma-glutamyl-putrescine + H+ + Phosphate in the cytosol. gamma glutamyl putrescine synthase (EC 6.3.1.11), encoded by PP_3148 or PP_4399 or PP_4547 or PP_5183 or PP_5184 or 12633_01710.
- Gamma-glutamyl-putrescine + H2O + O2 -> Gamma-glutamyl-gamma-butyraldehyde + Hydrogen peroxide + Ammonium in the cytosol. gamma glutamyl putrescine oxidase, encoded by PP_2448 or PP_3146 or PP_4020 or 12633_05391 or 12633_04092.
- D-Glucarate -> 5-Dehydro-4-deoxy-D-glucarate + H2O in the cytosol. glucarate dehydratase (EC 4.2.1.40), encoded by PP_4757.
- ATP + D-Gluconate -> 6-Phospho-D-gluconate + ADP + H+ in the cytosol. gluconokinase (EC 2.7.1.12), encoded by gnuK [PP_3416].
- Hydroxypyruvate <-> 2-Hydroxy-3-oxopropanoate in the cytosol. hydroxypyruvate isomerase (EC 5.3.1.22), encoded by PP_4298.
- 2-Hydroxy-3-oxopropanoate + H+ + NADH <-> (R)-Glycerate + NAD+ in the cytosol. tartronate semialdehyde reductase (EC 1.1.1.60), encoded by PP_4299.
- FAD + Isovaleryl-CoA -> 3-Methylbut-2-enoyl-CoA + FADH2 in the cytosol. 3 Methylbutanoyl CoA acceptor 2 3 oxidoreductase (EC 1.3.99.10), encoded by PP_4064.
- Maltotetraose -> Maltosyltrehalose in the cytosol. maltooligosyltrehalose synthase maltotetraose, encoded by PP_4053.
- H2O + Maltosyltrehalose -> Maltose + Trehalose in the cytosol. maltooligosyltrehalose trehalohydrolase maltosyltrehalose, encoded by PP_4051.
- Trehalose <-> Maltose in the cytosol. maltose trehalose isomerase (EC 5.4.99.6), encoded by PP_4059.
- 2-Phosphoglycolate + H2O -> Glycolate + Phosphate in the cytosol. Phosphoglycolate phosphatase (EC 3.1.3.18), encoded by PP_1764.
- D-Mannose 1-phosphate <-> D-Mannose 6-phosphate in the cytosol. phosphomannomutase (EC 5.4.2.8), encoded by PP_5288.
- D-Mannose 6-phosphate <-> D-Fructose 6-phosphate in the cytosol. mannose 6 phosphate isomerase (EC 5.3.1.8), encoded by PP_1277.
- Allulose 6-phosphate <-> D-Fructose 6-phosphate in the cytosol. Allulose 6-phosphate epimerase (EC 5.1.3, 5.1.3.-), encoded by alsE [b4085].
- D-Mannitol 1-phosphate + NAD+ <-> D-Fructose 6-phosphate + H+ + NADH in the cytosol. Mannitol-1-phosphate 5-dehydrogenase (EC 1.1.1.17), encoded by mtlD [b3600].
- NAD+ + D-Sorbitol 6-phosphate <-> D-Fructose 6-phosphate + H+ + NADH in the cytosol. Sorbitol-6-phosphate dehydrogenase (EC 1.1.1.140), encoded by srlD [b2705].
- Phosphate + Propanoyl-CoA -> CoA + Propanoyl phosphate in the cytosol. Phosphate acetyltransferase (EC 2.3.1.222, 2.3.1.8), encoded by PP_0774.
- ATP + Alpha-D-Ribose 1-phosphate -> ADP + H+ + D-Ribose 1,5-bisphosphate in the cytosol. ribose 1 phosphokinase, no gene assigned.
- ATP + D-Ribose 1,5-bisphosphate -> ADP + 5-Phospho-alpha-D-ribose 1-diphosphate in the cytosol. ribose 1 5 bisphosphokinase (EC 2.7.4.23), encoded by 12633_04005.
- 2-Oxoglutarate + O2 + Taurine -> Aminoacetaldehyde + CO2 + H+ + Sulfite + Succinate in the cytosol. Taurine dioxygenase (EC 1.14.11.17), encoded by PP_0230 or PP_0169.
- Methylisocitrate <-> Pyruvate + Succinate in the cytosol. methylisocitrate lyase (EC 4.1.3.30), encoded by PP_2334.
- Propanoyl-CoA + Succinate -> Propionate (n-C3:0) + Succinyl-CoA in the cytosol. Propanoyl CoA succinate CoA transferase (EC 2.8.3.1), encoded by PP_0154.
- UDPglucose <-> UDPgalactose in the cytosol. UDPglucose 4 epimerase (EC 5.1.3.2), encoded by PP_3129 or PP_0551 or PP_1803.
- Alpha-D-Galactose 1-phosphate + UDPglucose <-> D-Glucose 1-phosphate + UDPgalactose in the cytosol. UDPglucose--hexose-1-phosphate uridylyltransferase (EC 2.7.7.12), encoded by galT [b0758].
- D-Glucose 1-phosphate <-> D-Glucose 6-phosphate in the cytosol. phosphoglucomutase (EC 5.4.2.2), encoded by PP_5288 or PP_3578.
- H2O + Uridine -> D-Ribose + Uracil in the cytosol. Uridine hydrolase (EC 3.2.2.8), encoded by Nuh [PP_2460].
- FAD + Pentanoyl-CoA <-> FADH2 + Pent-2-enoyl-CoA in the cytosol. acyl CoA dehydrogenase pentanoyl CoA (EC 1.3.99.2), encoded by PP_1893 or PP_2216.
- 2-hydroxyethyldisulfide + 2 Reduced glutathione -> Oxidized glutathione + 2 Mercaptoethanol in the cytosol. 2-hydroxyethyldisulfide reductase, encoded by PP_2933.
- Curcumin + H+ + NADPH -> Dihydrocurcumin + NADP+ in the cytosol. NADPH-dependent curcumin reductase, encoded by PP_2476.
- Dihydrocurcumin + H+ + NADPH -> NADP+ + Tetrahydrocurcumin in the cytosol. NADPH-dependent dihydrocurcumin reductase, encoded by PP_2476.
- H2O + Pectin -> D-Galacturonate in the extracellular space. Endopolygalacturonase  extracellular, encoded by PGU1 [YJR153W].
- ATP + D-Tagatose-1-phosphate -> ADP + H+ + D-Tagatose 1,6-biphosphate in the cytosol. D Tagatose 1 phosphate kinase, encoded by PfkB [STM1326] or None [STM3254].
- Ubiquinone-8 + Tricarballylate -> Cis-Aconitate + Ubiquinol-8 in the cytosol. Tricarballylate oxidase, encoded by CitB [STM0690] and None [STM0691].
- H+ + D-Lactaldehyde + NADPH -> (R)-Propane-1,2-diol + NADP+ in the cytosol. Propane-1,2-diol:NADP+ 1-oxidoreductase (EC 1.1.1), encoded by yahK [b0325].
- N-Acetylneuraminate -> N-Acetyl-D-mannosamine + Pyruvate in the cytosol. N-Acetylneuraminate lyase (EC 4.1.3.3), encoded by nanA [b3225].
- N-Acetyl-D-mannosamine + ATP -> N-Acetyl-D-mannosamine 6-phosphate + ADP + H+ in the cytosol. N-acetyl-D-mannosamine kinase (EC 2.7.1.60), encoded by nanK [b3222].
- N-Acetyl-D-mannosamine 6-phosphate <-> N-Acetyl-D-glucosamine 6-phosphate in the cytosol. N-acetylmannosamine 6-phosphate epimerase (EC 5.1.3.9), encoded by nanE [b3223].
- N-Acetyl-D-glucosamine 6-phosphate + H2O -> Acetate + D-Glucosamine 6-phosphate in the cytosol. N-acetylglucosamine-6-phosphate deacetylase (EC 3.5.1.25), encoded by nagA [b0677].
- D-Glucosamine 6-phosphate + H2O -> D-Fructose 6-phosphate + Ammonium in the cytosol. Glucosamine-6-phosphate deaminase (EC 3.5.99.6), encoded by nagB [b0678].
- D-Allose + ATP -> ADP + D-Allose 6-phosphate + H+ in the cytosol. Allose kinase (EC 2.7.1.55), encoded by alsK [b4084].
- D-Allose 6-phosphate <-> Allulose 6-phosphate in the cytosol. Allose 6-phosphate isomerase (EC 5.3.1.6), encoded by rpiB [b4090].
- L-Arabinose <-> L-Ribulose in the cytosol. L-arabinose isomerase (EC 5.3.1.4, 5.3.1.5), encoded by araA [b0062].
- ATP + L-Ribulose -> ADP + H+ + L-Ribulose 5-phosphate in the cytosol. L-ribulokinase (L-ribulose) (EC 2.7.1.16), encoded by araB [b0063].
- L-Ribulose 5-phosphate <-> D-Xylulose 5-phosphate in the cytosol. L-ribulose-phosphate 4-epimerase (EC 5.1.3.4), encoded by araD [b0061] or ulaF [b4198] or sgbE [b3583].
- Dihydroxyacetone + Phosphoenolpyruvate -> Dihydroxyacetone phosphate + Pyruvate in the cytosol. Dihydroxyacetone phosphotransferase (EC 2.7.1.121), encoded by dhaK [b1200] and dhaM [b1198] and ptsI [b2416] and ptsH [b2415] and dhaL [b1199].
- L-Fucose <-> L-fuculose in the cytosol. L-fucose isomerase (EC 5.3.1.3), encoded by fucI [b2802].
- ATP + L-fuculose -> ADP + L-Fuculose 1-phosphate + H+ in the cytosol. L-fuculokinase (EC 2.7.1.51), encoded by fucK [b2803].
- ATP + D-Galactose <-> ADP + Alpha-D-Galactose 1-phosphate + H+ in the cytosol. Galactokinase (EC 2.7.1.6), encoded by galK [b0757].
- Galactitol 1-phosphate + NAD+ <-> H+ + NADH + D-Tagatose 6-phosphate in the cytosol. Galactitol-1-phosphate dehydrogenase (EC 1.1.1.251, 1.1.1.), encoded by gatD [b2091].
- ATP + D-Tagatose 6-phosphate -> ADP + H+ + D-Tagatose 1,6-biphosphate in the cytosol. Phosphofructokinase (EC 2.7.1.11, 2.7.1.144, 2.7.1.56), encoded by pfkA [b3916].
- L-Lyxose -> L-Xylulose in the cytosol. Lyxose isomerase (EC 5.3.1.-), encoded by rhaA [b3903]. Closed in the default model.
- ATP + L-Xylulose -> ADP + H+ + L-Xylulose 5-phosphate in the cytosol. L-xylulokinase (EC 2.7.1.53), encoded by araB [b0063] or lyxK [b3580].
- L-Xylulose 5-phosphate -> L-Ribulose 5-phosphate in the cytosol. L-xylulose 5-phosphate 3-epimerase (EC 5.-.-.-, 5.1.3.22), encoded by ulaE [b4197] or sgbU [b3582].
- D-Malate + NAD+ -> CO2 + NADH + Pyruvate in the cytosol. Malate decarboxylating oxidoreductase (decarboxylating) (EC 1.1.1.83), encoded by dmlA [b1800].
- H2O + 1-O-methyl-Beta-D-glucuronate -> D-Glucuronate + Methanol in the cytosol. 1-O-Methyl-Beta-D-glucuronidase, encoded by uidA [b1617].
- L-tartrate -> H2O + Oxaloacetate in the cytosol. L(+)-tartrate dehydratase (EC 4.2.1.32), encoded by ttdB [b3062] and ttdA [b3061].
- H2O + Oxaloacetate + Propanoyl-CoA -> 2-Methylcitrate + CoA + H+ in the cytosol. 2 methylcitrate synthase (EC 4.1.3.31), encoded by PP_2335.
- 2-Methylcitrate -> Cis-2-Methylaconitate + H2O in the cytosol. 2 methylcitrate dehydratase (EC 4.2.1.79), encoded by prpD [PP_2338].
- Cis-2-Methylaconitate + H2O <-> Methylisocitrate in the cytosol. 2 methylisocitrate dehydratase (EC 4.2.1.99), encoded by PP_2336.
- L-rhamnonate -> H2O + 2-dehydro-3-deoxy-L-rhamnonate in the cytosol. L-rhamnonate dehydratase, encoded by 31800_03722.
- H2O + 2-Hydroxy-6-oxonona-2,4-diene-1,9-dioate -> H+ + 2-Oxopent-4-enoate + Succinate in the cytosol. 2-hydroxy-6-ketonona-2,4-dienedioic acid hydrolase (EC 3.7.1.14), encoded by 12633_02653.
- H2O + 2-Oxopent-4-enoate -> 4-Hydroxy-2-oxopentanoate in the cytosol. 2 oxopent 4 enoate hydratase (EC 4.2.1.80), encoded by pWW0_094.
- 4-Hydroxy-2-oxopentanoate -> Acetaldehyde + Pyruvate in the cytosol. 4 hydroxy 2 oxopentanoate aldolase (EC 4.1.2, 4.1.2.n4, 4.1.3.39), encoded by pWW0_092.
- Acetaldehyde + H2O + NAD+ -> Acetate + 2 H+ + NADH in the cytosol. aldehyde dehydrogenase acetaldehyde NAD (EC 1.2.1.3), encoded by PP_2589 or PP_0545 or PP_2694.
- H+ + Hydroxypyruvate + NADH -> (R)-Glycerate + NAD+ in the cytosol. Hydroxypyruvate reductase (NADH) (EC 1.1.1.26, 1.1.1.29, 1.1.1.81), encoded by 12633_03890.

Genes: PP_0957, PP_1806, Nuh, PP_0545, PP_2694, PP_1616, PP_2680, PP_3463, PP_3464, PP_3465, 31800_02245, 12633_02220, PP_2589, PP_4034, PP_1001, PP_3378, paaF, PP_0794, PP_0838, PP_4169, 12633_02375, 12633_03130, PP_2179, PP_1842, PP_2448, PP_3146, PP_4020, 12633_05391, 12633_04092, PP_3148, PP_4399, PP_4547, PP_5183, PP_5184, 12633_01710, PP_4757, 12633_04352, gnuK, paaH, pWW0_092, PP_4298, 31800_02092, PP_1277, PP_4064, prpD, PP_2334, PP_2335, PP_2336, PP_4051, PP_4053, PP_4059, pWW0_094, paaZ, paaI, paaJ, paaA, paaB, paaC, paaD, paaE, paaK, PP_1764, PP_5288, PP_3578, PP_0154, PP_0774, 12633_04005, 12633_03447, paaG, PP_0230, PP_0169, PP_4299, PP_3129, PP_0551, PP_1803, PP_1893, PP_2216, PP_2933, PP_2476, PGU1, PfkB, None, CitB, yahK, nagA, nanE, nanA, nanK, alsK, rpiB, alsE, araA, araB, atoA, atoD, dhaK, dhaM, ptsI, ptsH, dhaL, fucI, fucK, ygbL, fucA, galK, galT, gatD, pfkA, nagB, ybiV, umpH, rhaA, lyxK, ulaE, sgbU, araD, ulaF, sgbE, dmlA, uidA, mtlD, srlD, ttdB, ttdA, 31800_03722, 12633_02653, 12633_03890